De Novo Triacylglycerol Biosynthesis TG(18:1(11Z)/20:4(5Z,8Z,11Z,14Z)/22:6(4Z,7Z,10Z,13Z,16Z,19Z)) (SMP0090327, PW091347)

Organism: Rattus norvegicus
Category: Metabolic

Reactions:
1. NADH + Dihydroxyacetone phosphate + Hydrogen Ion => NAD + Glycerol 3-phosphate; catalysed by Glycerol-3-phosphate dehydrogenase [NAD(+)], cytoplasmic (Gpd1l)
2. Glycerol 3-phosphate + cis-Vaccenoyl-CoA => Coenzyme A + LPA(18:1(11Z)/0:0); catalysed by Glycerol-3-phosphate acyltransferase 2, mitochondrial (Gpat2)
3. Transport: LPA(18:1(11Z)/0:0) [Mitochondrial Outer Membrane] => LPA(18:1(11Z)/0:0) [Endoplasmic Reticulum Membrane]
4. Arachidonyl-CoA + LPA(18:1(11Z)/0:0) => Coenzyme A + PA(18:1(11Z)/20:4(5Z,8Z,11Z,14Z)); catalysed by 1-acylglycerol-3-phosphate O-acyltransferase 1
5. Water + PA(18:1(11Z)/20:4(5Z,8Z,11Z,14Z)) => DG(18:1(11Z)/20:4(5Z,8Z,11Z,14Z)/0:0) + Phosphate; catalysed by Lipin 2
6. Docosahexaenoyl-CoA + DG(18:1(11Z)/20:4(5Z,8Z,11Z,14Z)/0:0) => Coenzyme A + TG(18:1(11Z)/20:4(5Z,8Z,11Z,14Z)/22:6(4Z,7Z,10Z,13Z,16Z,19Z)); catalysed by Diacylglycerol O-acyltransferase (Dgat1)

Linked pathways:
Glycolysis via Dihydroxyacetone phosphate

Proteins:
Glycerol-3-phosphate dehydrogenase [NAD(+)] (Gpd1l, D3ZAP9); Glycerol-3-phosphate acyltransferase 2, mitochondrial (Gpat2, D3ZI76); 1-acylglycerol-3-phosphate O-acyltransferase 1; Lipin 2; Diacylglycerol O-acyltransferase 1 (Dgat1, Q9ERM3)

Metabolites:
Arachidonyl-CoA; Coenzyme A; DG(18:1(11Z)/20:4(5Z,8Z,11Z,14Z)/0:0); Dihydroxyacetone phosphate; Docosahexaenoyl-CoA; Glycerol 3-phosphate; Hydrogen Ion; LPA(18:1(11Z)/0:0); NAD; NADH; PA(18:1(11Z)/20:4(5Z,8Z,11Z,14Z)); Phosphate; TG(18:1(11Z)/20:4(5Z,8Z,11Z,14Z)/22:6(4Z,7Z,10Z,13Z,16Z,19Z)); Water; cis-Vaccenoyl-CoA

Description:
A triglyceride (TG, triacylglycerol, TAG, or triacylglyceride) is an ester derived from glycerol and three fatty acids. Triglycerides are the main constituents of body fat in humans and other animals, as well as vegetable fat. They are also present in the blood to enable the bidirectional transference of adipose fat and blood glucose from the liver, and are a major component of human skin oils (Wikipedia). De novo biosynthesis of triglycerides is also known as the phosphatidic acid pathway, and it is mainly associated with the liver and adipose tissue. All membrane-localized enzymes are coloured dark green in the image. First, dihydroxyacetone phosphate (or glycerone phosphate) from glycolysis is used by the cytosolic enzyme glycerol-3-phosphate dehydrogenase [NAD(+)] to synthesize sn-glycerol 3-phosphate. Second, the mitochondrial outer membrane enzyme glycerol-3-phosphate acyltransferase esterifies an acyl-group to the sn-1 position of sn-glycerol 3-phosphate to form 1-acyl-sn-glycerol 3-phosphate (lysophosphatidic acid or LPA). The next three steps are localized to the endoplasmic reticulum membrane. The enzyme 1-acyl-sn-glycerol-3-phosphate acyltransferase converts LPA into phosphatidic acid (1,2-diacyl-sn-glycerol 3-phosphate) by esterifying an acyl-group to the sn-2 position of the glycerol backbone. Next, magnesium-dependent phosphatidate phosphatase catalyzes the conversion of phosphatidic acid into diacylglycerol. Last, the enzyme diacylglycerol O-acyltransferase synthesizes triacylglycerol from diacylglycerol and a fatty acyl-CoA.